Glutathione metabolism in Nitrospira moscoviensis
Subsystem of KBase model GCF_001273775.1, a genome-scale metabolic model of Nitrospira moscoviensis. It holds 3 reactions and 6 genes.
The model file names no subsystems; reactions are grouped by the subsystem or pathway that their identifiers have in BiGG, VMH, KEGG or MetaCyc, so a group may be only a fragment of its pathway.

1. L-cysteinylglycine dipeptidase (rxn00650_c0), EC 3.4.11.1, 3.4.11.2, 3.4.11.23
   H2O + Cys-Gly <-> Glycine + L-Cysteine  (cytosol)
   Genes: NITMOv2_RS05710 or NITMOv2_RS00765 or NITMOv2_RS00810 or NITMOv2_RS01205 or NITMOv2_RS21305 or NITMOv2_RS21305

2. glutathione gamma-glutamylaminopeptidase (rxn00350_c0), EC 2.3.2.2, 3.4.19.13
   L-Glutamate + Cys-Gly -> H2O + GSH  (cytosol)

3. Glutathione:hydrogen-peroxide oxidoreductase (rxn00205_c0), EC 1.11.1.9
   H2O2 + 2 GSH -> 2 H2O + Oxidized glutathione  (cytosol)
   Genes: NITMOv2_RS05240

Genes: NITMOv2_RS05710, NITMOv2_RS00765, NITMOv2_RS00810, NITMOv2_RS01205, NITMOv2_RS21305, NITMOv2_RS05240